GCF_027687515.1 (pascalaldo/bigg_models_data): Transport, extracellular
Organism: an organism or community that the file does not name
27 reactions and 50 genes.
The model file names no subsystems; reactions are grouped by the subsystem or pathway that their identifiers have in BiGG, VMH, KEGG or MetaCyc, so a group may be only a fragment of its pathway.

- Acetaldehyde [extracellular space] <-> Acetaldehyde [cytosol]. Acetaldehyde reversible transport, spontaneous (no gene). MetaNetX MNXR95212.
- N-Acetyl-D-mannosamine [extracellular space] + Phosphoenolpyruvate [cytosol] -> N-Acetyl-D-mannosamine 6-phosphate [cytosol] + Pyruvate [cytosol]. N-acetyl-D-mannosamine transport via PTS, encoded by CLOINNGCF_027687515_09045 or (CLOINNGCF_027687515_09715 and CLOINNGCF_027687515_14700). MetaNetX MNXR95275.
- L-Alanine [extracellular space] + H+ [extracellular space] -> L-Alanine [cytosol] + H+ [cytosol]. L alanine reversible transport via proton symport, encoded by CLOINNGCF_027687515_12285 or CLOINNGCF_027687515_15470. Rhea 29443, 29444; MetaNetX MNXR95704.
- L-Alanine [extracellular space] + Sodium [extracellular space] -> L-Alanine [cytosol] + Sodium [cytosol]. Alanine-Sodium symporter, encoded by CLOINNGCF_027687515_12285 or CLOINNGCF_027687515_15470. Rhea 29283, 29284; MetaNetX MNXR95692.
- Biotin [extracellular space] + H+ [extracellular space] -> Biotin [cytosol] + H+ [cytosol]. Biotin uptake, encoded by CLOINNGCF_027687515_13370. MetaNetX MNXR96334.
- Benzoate [extracellular space] <-> Benzoate [cytosol]. Benzoate transport (diffusion), spontaneous (no gene). Rhea 32811, 32812; MetaNetX MNXR96370.
- CO2 [extracellular space] <-> CO2 [cytosol]. CO2 transporter via diffusion, spontaneous (no gene). MetaNetX MNXR96810.
- Deoxycytidine [extracellular space] + H+ [extracellular space] -> Deoxycytidine [cytosol] + H+ [cytosol]. Deoxycytidine transport in via proton symport, no gene assigned. Rhea 29975, 29976; MetaNetX MNXR97209.
- ATP [cytosol] + Deoxyribose [extracellular space] + H2O [cytosol] -> ADP [cytosol] + Deoxyribose [cytosol] + H+ [cytosol] + Phosphate [cytosol]. Deoxyribose transport via ABC system, encoded by CLOINNGCF_027687515_01785 and CLOINNGCF_027687515_12095. MetaNetX MNXR97782.
- Fe2+ [extracellular space] -> Fe2+ [cytosol]. Iron  II  transport, encoded by CLOINNGCF_027687515_07620 or CLOINNGCF_027687515_09080 or CLOINNGCF_027687515_09085 or CLOINNGCF_027687515_09090 or CLOINNGCF_027687515_10015 or CLOINNGCF_027687515_14870 or CLOINNGCF_027687515_15455 or CLOINNGCF_027687515_18825 or CLOINNGCF_027687515_18830. Rhea 28486, 28487; MetaNetX MNXR99505.
- D-Fructose [extracellular space] + Phosphoenolpyruvate [cytosol] -> D-Fructose 6-phosphate [cytosol] + Pyruvate [cytosol]. Fructose transport via PEP:Pyr PTS (f6p generating), encoded by CLOINNGCF_027687515_00165 or (CLOINNGCF_027687515_01850 and CLOINNGCF_027687515_01855) or (CLOINNGCF_027687515_07805 and CLOINNGCF_027687515_07810) or (CLOINNGCF_027687515_03630 and CLOINNGCF_027687515_12655 and CLOINNGCF_027687515_19575) or (CLOINNGCF_027687515_03680 and CLOINNGCF_027687515_10055 and CLOINNGCF_027687515_16655) or (CLOINNGCF_027687515_00650 and CLOINNGCF_027687515_13080 and CLOINNGCF_027687515_13830 and CLOINNGCF_027687515_13835) or (CLOINNGCF_027687515_03175 and CLOINNGCF_027687515_05730 and CLOINNGCF_027687515_09900 and CLOINNGCF_027687515_12945) or (CLOINNGCF_027687515_19085 and CLOINNGCF_027687515_19090 and CLOINNGCF_027687515_19095 and CLOINNGCF_027687515_19105). MetaNetX MNXR99662.
- Glycine [extracellular space] + H+ [extracellular space] -> Glycine [cytosol] + H+ [cytosol]. Glycine reversible transport via proton symport, encoded by CLOINNGCF_027687515_15470. Rhea 28899, 28900; MetaNetX MNXR100368.
- Guanine [extracellular space] <-> Guanine [cytosol]. Guanine transport, encoded by CLOINNGCF_027687515_11980. MetaNetX MNXR100465.
- Guanine [extracellular space] + H+ [extracellular space] -> Guanine [cytosol] + H+ [cytosol]. Guanine reversible transport via proton symport, encoded by CLOINNGCF_027687515_19250. MetaNetX MNXR100466.
- H2O [extracellular space] <-> H2O [cytosol]. H2O transport via diffusion, spontaneous (no gene). Rhea 29667, 29668; MetaNetX MNXR98641.
- H+ [extracellular space] + Hypoxanthine [extracellular space] -> H+ [cytosol] + Hypoxanthine [cytosol]. Hypoxanthine reversible transport via proton symport, encoded by CLOINNGCF_027687515_19250. MetaNetX MNXR100748.
- H+ [extracellular space] + Potassium [extracellular space] -> H+ [cytosol] + Potassium [cytosol]. Potassium reversible transport  via proton symport, encoded by CLOINNGCF_027687515_17015. Rhea 28490, 28491; MetaNetX MNXR100951.
- H+ [extracellular space] + Maltose [extracellular space] -> H+ [cytosol] + Maltose [cytosol]. Maltose transport in via proton symport, encoded by CLOINNGCF_027687515_08905. MetaNetX MNXR101365.
- H+ [extracellular space] + D-Mannose [extracellular space] -> H+ [cytosol] + D-Mannose [cytosol]. D mannose transport in via proton symport, encoded by CLOINNGCF_027687515_08905. MetaNetX MNXR101403.
- H+ [extracellular space] + Melibiose [extracellular space] -> H+ [cytosol] + Melibiose [cytosol]. Melibiose transport in via symport, no gene assigned. MetaNetX MNXR138587.
- Protoheme [extracellular space] <-> Protoheme [cytosol]. Heme transport, encoded by CLOINNGCF_027687515_01625. MetaNetX MNXR102625.
- H+ [extracellular space] + Spermidine [cytosol] -> H+ [cytosol] + Spermidine [extracellular space]. Spermidine transport in via proton antiport, encoded by CLOINNGCF_027687515_10535. Rhea 28735, 28736; MetaNetX MNXR104497.
- Thymine [extracellular space] <-> Thymine [cytosol]. Thymine reversible transport via facilated diffusion, encoded by CLOINNGCF_027687515_11980. MetaNetX MNXR104853.
- Uracil [extracellular space] <-> Uracil [cytosol]. Uracil transport via facilated diffusion, encoded by CLOINNGCF_027687515_11980. Rhea 27318, 27319; MetaNetX MNXR105147.
- D-Xylose [extracellular space] <-> D-Xylose [cytosol]. D xylose reversible transport, encoded by CLOINNGCF_027687515_05610 and CLOINNGCF_027687515_12865 and CLOINNGCF_027687515_12870 and CLOINNGCF_027687515_12875. MetaNetX MNXR105270.
Boundary reactions, cytosol, both ways: D-Aspartate.
Boundary reactions, extracellular space, both ways: Glycolate.